Thiamine Metabolism in an organism or community that the file does not name
Subsystem of cleanWorkspace (franciscozorrilla/Chalmers-iGEM2018), a genome-scale metabolic model of an organism or community that the file does not name. It holds 3 reactions.

1. hydroxyethylthiazole kinase
   4-Methyl-5-(2-hydroxyethyl)-thiazole + ATP => 4-Methyl-5-(2-phosphoethyl)-thiazole + ADP  (system)

2. thiamine-phosphate diphosphorylase
   2-Methyl-4-amino-5-hydroxymethylpyrimidine diphosphate + 4-Methyl-5-(2-phosphoethyl)-thiazole => Diphosphate + Thiamin monophosphate  (system)

3. phosphomethylpyrimidine kinase
   4-Amino-2-methyl-5-phosphomethylpyrimidine + ATP => 2-Methyl-4-amino-5-hydroxymethylpyrimidine diphosphate + ADP  (system)